akk_GCF_018847015.1 (Zhangjyfree/fast-mic-manuscript), a genome-scale metabolic model of an organism or community that the file does not name: subsystems with one or two reactions (part 2 of 3)

- NAD + Glycerol <=> H+ + NADH + D-Glyceraldehyde in the cytosol. Glycerol:NAD+ oxidoreductase (EC 1.1.1.21), encoded by NZ_CP072018_1_232 or NZ_CP072018_1_2345 or NZ_CP072018_1_886.
Subsystem: ethanol degradation I

- NAD + Glycerol <=> H+ + NADH + D-Glyceraldehyde in the cytosol. Glycerol:NAD+ oxidoreductase (EC 1.1.1.21), encoded by NZ_CP072018_1_232 or NZ_CP072018_1_2345 or NZ_CP072018_1_886.
Subsystem: acetylene degradation

- NAD + Glycerol <=> H+ + NADH + D-Glyceraldehyde in the cytosol. Glycerol:NAD+ oxidoreductase (EC 1.1.1.21), encoded by NZ_CP072018_1_232 or NZ_CP072018_1_2345 or NZ_CP072018_1_886.
Subsystem: L-tryptophan degradation V (side chain pathway)

- NAD + Glycerol <=> H+ + NADH + D-Glyceraldehyde in the cytosol. Glycerol:NAD+ oxidoreductase (EC 1.1.1.21), encoded by NZ_CP072018_1_232 or NZ_CP072018_1_2345 or NZ_CP072018_1_886.
- H+ + CO2 + Acetyl-CoA + 2 Reducedferredoxin <=> Pyruvate + CoA + 2 Oxidizedferredoxin in the cytosol. pyruvate ferredoxin oxidoreductase (EC 1.2.7.1), no gene assigned.
Subsystem: pyruvate fermentation to ethanol III

- NAD + Glycerol <=> H+ + NADH + D-Glyceraldehyde in the cytosol. Glycerol:NAD+ oxidoreductase (EC 1.1.1.21), encoded by NZ_CP072018_1_232 or NZ_CP072018_1_2345 or NZ_CP072018_1_886.
Subsystem: cytidine-5'-diphosphate-glycerol biosynthesis

- NAD + Glycerol <=> H+ + NADH + D-Glyceraldehyde in the cytosol. Glycerol:NAD+ oxidoreductase (EC 1.1.1.21), encoded by NZ_CP072018_1_232 or NZ_CP072018_1_2345 or NZ_CP072018_1_886.
Subsystem: (S)-propane-1,2-diol degradation

- NAD + Glycerol <=> H+ + NADH + D-Glyceraldehyde in the cytosol. Glycerol:NAD+ oxidoreductase (EC 1.1.1.21), encoded by NZ_CP072018_1_232 or NZ_CP072018_1_2345 or NZ_CP072018_1_886.
Subsystem: ethanolamine utilization

- NAD + Glycerol <=> H+ + NADH + D-Glyceraldehyde in the cytosol. Glycerol:NAD+ oxidoreductase (EC 1.1.1.21), encoded by NZ_CP072018_1_232 or NZ_CP072018_1_2345 or NZ_CP072018_1_886.
Subsystem: ethanol degradation II

- ATP + ribose-5-phosphate => H+ + AMP + PRPP in the cytosol. ATP:D-ribose-5-phosphate diphosphotransferase (EC 2.7.6.1), encoded by NZ_CP072018_1_295.
- ATP + alpha-D-Ribose 5-phosphate => H+ + AMP + PRPP in the cytosol. ATP:D-ribose-5-phosphate diphosphotransferase (EC 2.7.6.1), encoded by NZ_CP072018_1_295.
Subsystem: PRPP biosynthesis

- ribose-5-phosphate <=> D-Ribulose5-phosphate in the cytosol. D-ribose-5-phosphate aldose-ketose-isomerase (EC 5.3.1.6), no gene assigned.
- alpha-D-Ribose 5-phosphate <=> D-Ribulose5-phosphate in the cytosol. D-ribose-5-phosphate aldose-ketose-isomerase (EC 5.3.1.6), no gene assigned.
Subsystem: RIB5PISOM-RXN-PWY

- Ribose 1-phosphate <=> ribose-5-phosphate in the cytosol. D-Ribose 1,5-phosphomutase (EC 5.4.2.2), encoded by NZ_CP072018_1_1777.
- Ribose 1-phosphate <=> alpha-D-Ribose 5-phosphate in the cytosol. D-Ribose 1,5-phosphomutase (EC 5.4.2.2), encoded by NZ_CP072018_1_1777.
Subsystem: 2'-deoxy-alpha-D-ribose 1-phosphate degradation

- Ribose 1-phosphate <=> ribose-5-phosphate in the cytosol. D-Ribose 1,5-phosphomutase (EC 5.4.2.2), encoded by NZ_CP072018_1_1777.
- Ribose 1-phosphate <=> alpha-D-Ribose 5-phosphate in the cytosol. D-Ribose 1,5-phosphomutase (EC 5.4.2.2), encoded by NZ_CP072018_1_1777.
Subsystem: purine ribonucleosides degradation

- Phosphate + NAD + Glyceraldehyde3-phosphate <=> H+ + NADH + 1,3-Bisphospho-D-glycerate in the cytosol. D-Glyceraldehyde-3-phosphate:NAD+ oxidoreductase(phosphorylating) (EC 1.2.1.12), encoded by NZ_CP072018_1_364.
- H+ + NADPH + 1,3-Bisphospho-D-glycerate => Phosphate + NADP + Glyceraldehyde3-phosphate in the cytosol. D-Glyceraldehyde-3-phosphate:NADP+ oxidoreductase(phosphorylating) (EC 1.2.1.13), encoded by NZ_CP072018_1_364.
Subsystem: GAPDHSYNEC-RXN-PWY

- H2O + Uridine <=> Uracil + D-Ribose in the cytosol. Uridine ribohydrolase (EC 3.2.2.3), encoded by NZ_CP072018_1_375.
- H2O + Uridine <=> Uracil + beta-D-Ribofuranose in the cytosol. Uridine ribohydrolase (EC 3.2.2.3), encoded by NZ_CP072018_1_375.
Subsystem: pyrimidine ribonucleosides salvage II

- Isopentenyldiphosphate <=> DMAPP in the cytosol. Isopentenyl-diphosphate delta3-delta2-isomerase (EC 5.3.3.2), no gene assigned.
- Isopentenyl phosphate <=> DMAP in the cytosol. Isopentenyl phosphate isomerase (EC 5.3.3.2), no gene assigned.
Subsystem: mevalonate pathway II (archaea)

- Isopentenyldiphosphate <=> DMAPP in the cytosol. Isopentenyl-diphosphate delta3-delta2-isomerase (EC 5.3.3.2), no gene assigned.
- Isopentenyl phosphate <=> DMAP in the cytosol. Isopentenyl phosphate isomerase (EC 5.3.3.2), no gene assigned.
Subsystem: isoprene biosynthesis II (engineered)

- Isopentenyldiphosphate <=> DMAPP in the cytosol. Isopentenyl-diphosphate delta3-delta2-isomerase (EC 5.3.3.2), no gene assigned.
- Isopentenyl phosphate <=> DMAP in the cytosol. Isopentenyl phosphate isomerase (EC 5.3.3.2), no gene assigned.
Subsystem: mevalonate pathway I

- H2O + NAD + IMP <=> H+ + NADH + XMP in the cytosol. IMP:NAD+ oxidoreductase (EC 1.1.1.205), encoded by NZ_CP072018_1_1078.
- H2O + NAD + 6-Thioinosine 5'-monophosphate <=> H+ + NADH + 6-Thioxanthine 5'-monophosphate in the cytosol. 6-thioinosine 5'-monophosphate:NAD+ oxidoreductase (EC 1.1.1.205), encoded by NZ_CP072018_1_1078.
Subsystem: inosine 5'-phosphate degradation

- NADP + 5-10-Methylenetetrahydrofolate <=> NADPH + 5-10-Methenyltetrahydrofolate in the cytosol. 5,10-methylenetetrahydrofolate:NADP+ oxidoreductase (EC 1.5.1.5), encoded by NZ_CP072018_1_102.
- H2O + 5-10-Methenyltetrahydrofolate <=> H+ + 10-Formyltetrahydrofolate in the cytosol. 5,10-Methenyltetrahydrofolate 5-hydrolase(decyclizing) (EC 3.5.4.9), encoded by NZ_CP072018_1_102.
Subsystem: formaldehyde oxidation VII (THF pathway)

- H2O + NAD + Glycolaldehyde <=> 2 H+ + NADH + Glycolate in the cytosol. glycolaldehyde:NAD+ oxidoreductase (EC 1.2.1.21), no gene assigned.
- H2O + NAD + L-Lactaldehyde => 2 H+ + NADH + L-Lactate in the cytosol. (S)-lactaldehyde:NAD+ oxidoreductase (EC 1.2.1.21), no gene assigned.
Subsystem: ethylene glycol degradation

- Carbamoylphosphate + Ornithine => Phosphate + H+ + Citrulline in the cytosol. Carbamoyl-phosphate:L-ornithine carbamoyltransferase (EC 2.1.3.3), encoded by NZ_CP072018_1_2526.
Subsystem: ARGDEGRAD-PWY2

- Carbamoylphosphate + Ornithine => Phosphate + H+ + Citrulline in the cytosol. Carbamoyl-phosphate:L-ornithine carbamoyltransferase (EC 2.1.3.3), encoded by NZ_CP072018_1_2526.
Subsystem: L-citrulline degradation

- Carbamoylphosphate + Ornithine => Phosphate + H+ + Citrulline in the cytosol. Carbamoyl-phosphate:L-ornithine carbamoyltransferase (EC 2.1.3.3), encoded by NZ_CP072018_1_2526.
Subsystem: PWY-8187

- L-Fuculose1-phosphate <=> Glycerone-phosphate + L-Lactaldehyde in the cytosol. L-Fuculose-1-phosphate lactaldehyde-lyase (EC 4.1.2.17), encoded by NZ_CP072018_1_1706 or NZ_CP072018_1_1992.
- H2O + NAD + L-Lactaldehyde => 2 H+ + NADH + L-Lactate in the cytosol. (S)-lactaldehyde:NAD+ oxidoreductase (EC 1.2.1.21), no gene assigned.
Subsystem: lactate biosynthesis (archaea)

- H2O + NAD + L-Lactaldehyde => 2 H+ + NADH + L-Lactate in the cytosol. (S)-lactaldehyde:NAD+ oxidoreductase (EC 1.2.1.21), no gene assigned.
Subsystem: L-rhamnose degradation II

- H2O + NAD + L-Lactaldehyde => 2 H+ + NADH + L-Lactate in the cytosol. (S)-lactaldehyde:NAD+ oxidoreductase (EC 1.2.1.21), no gene assigned.
Subsystem: L-lactaldehyde degradation (aerobic)

- NAD + L-Threonine => H+ + NADH + L-2-Amino-acetoacetate in the cytosol. L-Threonine:NAD+ oxidoreductase (EC 1.1.1.103), encoded by NZ_CP072018_1_1688.
Subsystem: aminopropanol phosphate biosynthesis II

- UDP-L-arabinose <=> UDP-xylose in the cytosol. UDP-L-arabinose 4-epimerase (EC 5.1.3.5), encoded by NZ_CP072018_1_1519.
Subsystem: UDP-beta-L-arabinose biosynthesis I (from UDP-alpha-D-xylose)

- NAD + 3-Phosphoglycerate <=> H+ + NADH + 3-Phosphonooxypyruvate in the cytosol. 3-Phospho-D-glycerate:NAD+ 2-oxidoreductase (EC 1.1.1.95), encoded by NZ_CP072018_1_830.
Subsystem: L-serine biosynthesis I

- NAD + 2-keto-3-deoxygluconate <=> H+ + NADH + 2,5-Diketo-3-deoxy-D-gluconate in the cytosol. 2-Dehydro-3-deoxy-D-gluconate:NAD+ 5-oxidoreductase (EC 1.1.1.125), no gene assigned.
- (2R)-2-hydroxy-4-oxopentanedioate <=> Pyruvate + Glyoxalate in the cytosol. D-4-Hydroxy-2-oxoglutarate glyoxylate-lyase (EC 4.1.1.112), encoded by NZ_CP072018_1_1724 or NZ_CP072018_1_1981.
Subsystem: 4-deoxy-L-threo-hex-4-enopyranuronate degradation

- NAD + 2-keto-3-deoxygluconate <=> H+ + NADH + 2,5-Diketo-3-deoxy-D-gluconate in the cytosol. 2-Dehydro-3-deoxy-D-gluconate:NAD+ 5-oxidoreductase (EC 1.1.1.125), no gene assigned.
- (2R)-2-hydroxy-4-oxopentanedioate <=> Pyruvate + Glyoxalate in the cytosol. D-4-Hydroxy-2-oxoglutarate glyoxylate-lyase (EC 4.1.1.112), encoded by NZ_CP072018_1_1724 or NZ_CP072018_1_1981.
Subsystem: 3,6-anhydro-alpha-L-galactopyranose degradation

- NAD + 2-keto-3-deoxygluconate <=> H+ + NADH + 2,5-Diketo-3-deoxy-D-gluconate in the cytosol. 2-Dehydro-3-deoxy-D-gluconate:NAD+ 5-oxidoreductase (EC 1.1.1.125), no gene assigned.
- NAD + 2-Deoxy-D-gluconate <=> H+ + NADH + 3-Dehydro-2-deoxy-D-gluconate in the cytosol. 2-deoxy-D-gluconate 3-dehydrogenase (EC 1.1.1.125), encoded by NZ_CP072018_1_1977.
Subsystem: 2-deoxy-D-glucose 6-phosphate degradation

- H2O + 5-10-Methenyltetrahydrofolate <=> H+ + 10-Formyltetrahydrofolate in the cytosol. 5,10-Methenyltetrahydrofolate 5-hydrolase(decyclizing) (EC 3.5.4.9), encoded by NZ_CP072018_1_102.
Subsystem: purine nucleobases degradation I (anaerobic)

- H2O + 5-10-Methenyltetrahydrofolate <=> H+ + 10-Formyltetrahydrofolate in the cytosol. 5,10-Methenyltetrahydrofolate 5-hydrolase(decyclizing) (EC 3.5.4.9), encoded by NZ_CP072018_1_102.
Subsystem: tetrahydrofolate salvage from 5,10-methenyltetrahydrofolate

- Isopentenyldiphosphate + DMAPP <=> PPi + H+ + Geranyldiphosphate in the cytosol. Dimethylallyl-diphosphate:isopentenyl-diphosphate (EC 2.5.1.1), encoded by NZ_CP072018_1_489.
Subsystem: geranyl diphosphate biosynthesis

- Isopentenyldiphosphate + DMAPP <=> PPi + H+ + Geranyldiphosphate in the cytosol. Dimethylallyl-diphosphate:isopentenyl-diphosphate (EC 2.5.1.1), encoded by NZ_CP072018_1_489.
- Isopentenyldiphosphate + Geranyldiphosphate => PPi + H+ + Farnesyldiphosphate in the cytosol. Geranyl-diphosphate:isopentenyl-diphosphate geranyltrans-transferase (EC 2.5.1.10), encoded by NZ_CP072018_1_489.
Subsystem: trans, trans-farnesyl diphosphate biosynthesis

- H+ + L-Cysteate => CO2 + Taurine in the cytosol. 3-Sulfo-L-alanine carboxy-lyase (taurine-forming) (EC 4.1.1.15), encoded by NZ_CP072018_1_1512.
Subsystem: taurine biosynthesis I

- 2-Oxoglutarate + Taurine => L-Glutamate + Sulfoacetaldehyde in the cytosol. Taurine:2-oxoglutarate aminotransferase (EC 2.6.1.55), encoded by NZ_CP072018_1_1371.
Subsystem: taurine degradation III

- O2 + Pyridoxol => H2O2 + Pyridoxal in the cytosol. Pyridoxine:oxygen oxidoreductase (deaminating) (EC 1.4.3.5), encoded by NZ_CP072018_1_491.
Subsystem: vitamin B6 degradation

- Phosphoenolpyruvate + 3-phosphoshikimate <=> Phosphate + 5-O--1-Carboxyvinyl-3-phosphoshikimate in the cytosol. Phosphoenolpyruvate:3-phosphoshikimate 5-O-(1-carboxyvinyl)-transferase (EC 2.5.1.19), encoded by NZ_CP072018_1_2295.
- 5-O--1-Carboxyvinyl-3-phosphoshikimate => Phosphate + Chorismate in the cytosol. 5-O-(1-Carboxyvinyl)-3-phosphoshikimate phosphate-lyase (chorismate-forming) (EC 4.2.3.5), encoded by NZ_CP072018_1_2291.
Subsystem: chorismate biosynthesis from 3-dehydroquinate

- Chorismate => Prephenate in the cytosol. Chorismate pyruvatemutase (EC 5.4.99.5), encoded by NZ_CP072018_1_9.
Subsystem: salinosporamide A biosynthesis

- Chorismate => Prephenate in the cytosol. Chorismate pyruvatemutase (EC 5.4.99.5), encoded by NZ_CP072018_1_9.
Subsystem: bacilysin biosynthesis

- L-Glutamine + Chorismate <=> L-Glutamate + ADC in the cytosol. chorismate:L-glutamine aminotransferase (EC 2.6.1.85), encoded by NZ_CP072018_1_229 or NZ_CP072018_1_2478.
- ADC => H+ + Pyruvate + ABEE in the cytosol. 4-amino-4-deoxychorismate pyruvate-lyase (EC 4.1.3.38), encoded by NZ_CP072018_1_860.
Subsystem: 4-aminobenzoate biosynthesis

- L-Glutamine + Chorismate <=> L-Glutamate + ADC in the cytosol. chorismate:L-glutamine aminotransferase (EC 2.6.1.85), encoded by NZ_CP072018_1_229 or NZ_CP072018_1_2478.
Subsystem: chloramphenicol biosynthesis

- D-mannose-6-phosphate <=> D-Mannose1-phosphate in the cytosol. D-Mannose 6-phosphate 1,6-phosphomutase (EC 5.4.2.8), encoded by NZ_CP072018_1_1777.
Subsystem: beta-1,4-D-mannosyl-N-acetyl-D-glucosamine degradation

- H2O + Phosphoenolpyruvate + D-Erythrose4-phosphate => Phosphate + DAHP in the cytosol. Phosphoenolpyruvate:D-erythrose-4-phosphate C-(1-carboxyvinyl)transferase (phosphate hydrolysing, 2-carboxy-2-oxoethyl-forming) (EC 2.5.1.54), encoded by NZ_CP072018_1_1072.
- DAHP => Phosphate + 5-Dehydroquinate in the cytosol. 2-Dehydro-3-deoxy-D-arabino-heptonate 7-phosphate phosphate-lyase (cyclyzing) (EC 4.2.3.4), encoded by NZ_CP072018_1_1658.
Subsystem: 3-dehydroquinate biosynthesis I

- H2O + N-Sulfo-D-glucosamine => Sulfate + GLUM in the cytosol. N-Sulfo-D-glucosamine sulfohydrolase (EC 3.10.1.1), encoded by NZ_CP072018_1_1199 or NZ_CP072018_1_1243 or NZ_CP072018_1_647.
- H2O + N-Sulfo-D-glucosamine => Sulfate + beta-D-Glucosamine in the cytosol. N-Sulfo-D-glucosamine sulfohydrolase (EC 3.10.1.1), encoded by NZ_CP072018_1_1199 or NZ_CP072018_1_1243 or NZ_CP072018_1_647.
Subsystem: heparin degradation

- H2O + N-Sulfo-D-glucosamine => Sulfate + GLUM in the cytosol. N-Sulfo-D-glucosamine sulfohydrolase (EC 3.10.1.1), encoded by NZ_CP072018_1_1199 or NZ_CP072018_1_1243 or NZ_CP072018_1_647.
- H2O + N-Sulfo-D-glucosamine => Sulfate + beta-D-Glucosamine in the cytosol. N-Sulfo-D-glucosamine sulfohydrolase (EC 3.10.1.1), encoded by NZ_CP072018_1_1199 or NZ_CP072018_1_1243 or NZ_CP072018_1_647.
Subsystem: heparan sulfate degradation

- H2O + 4-Guanidinobutanoate => GABA + Urea in the cytosol. 4-Guanidinobutanoate amidinohydrolase (EC 3.5.3.7), no gene assigned.
Subsystem: L-arginine degradation VIII (arginine oxidase pathway)

- H2O + 4-Guanidinobutanoate => GABA + Urea in the cytosol. 4-Guanidinobutanoate amidinohydrolase (EC 3.5.3.7), no gene assigned.
Subsystem: L-arginine degradation XI

- Isopentenyldiphosphate + Farnesyldiphosphate => PPi + H+ + Geranylgeranyl diphosphate in the cytosol. trans,trans-Farnesyl-diphosphate:isopentenyl-diphosphate farnesyltranstransferase (EC 2.5.1.29), encoded by NZ_CP072018_1_489.
Subsystem: geranylgeranyl diphosphate biosynthesis

- 5-10-Methylenetetrahydrofolate + dUMP => Dihydrofolate + dTMP in the cytosol. 5,10-Methylenetetrahydrofolate:dUMP C-methyltransferase (EC 2.1.1.45), encoded by NZ_CP072018_1_1983.
- 5-10-Methylenetetrahydrofolate + dUMP + FMNH2 <=> H+ + FMN + Tetrahydrofolate + dTMP in the cytosol. TMDSf (EC 2.1.1.45), encoded by NZ_CP072018_1_1983.
Subsystem: pyrimidine deoxyribonucleosides salvage

- H2O + Thiamine phosphate => Phosphate + Thiamin in the cytosol. thiamin monophosphate phosphohydrolase (EC 3.1.3.100), encoded by NZ_CP072018_1_1392.
Subsystem: thiamine diphosphate biosynthesis III (Staphylococcus)

- H2O + Thiamine phosphate => Phosphate + Thiamin in the cytosol. thiamin monophosphate phosphohydrolase (EC 3.1.3.100), encoded by NZ_CP072018_1_1392.
- ATP + 4-Methyl-5--2-hydroxyethyl-thiazole => H+ + ADP + 4-Methyl-5--2-phosphoethyl-thiazole in the cytosol. ATP:4-methyl-5-(2-hydroxyethyl)-thiazole 2-phosphotransferase (EC 2.7.1.50), encoded by NZ_CP072018_1_2230.
Subsystem: thiamine salvage IV (yeast)

- L-Fuculose1-phosphate <=> Glycerone-phosphate + L-Lactaldehyde in the cytosol. L-Fuculose-1-phosphate lactaldehyde-lyase (EC 4.1.2.17), encoded by NZ_CP072018_1_1706 or NZ_CP072018_1_1992.
- Ribose 1,5-bisphosphate <=> 2 H+ + D-Ribulose 1,5-bisphosphate in the cytosol. ribose 1,5-bisphosphate isomerase (EC 5.3.1.29), encoded by NZ_CP072018_1_1822.
Subsystem: PWY-8440

- Glucose-1-phosphate + TTP <=> PPi + dTDPglucose in the cytosol. dTTP:alpha-D-glucose-1-phosphate thymidylyltransferase (EC 2.7.7.24), encoded by NZ_CP072018_1_1720.
- dTDPglucose => H2O + dTDP-4-oxo-6-deoxy-D-glucose in the cytosol. dTDPglucose 4,6-hydro-lyase (EC 4.2.1.46), encoded by NZ_CP072018_1_1719.
Subsystem: dTDP-D-forosamine biosynthesis

- Glucose-1-phosphate + TTP <=> PPi + dTDPglucose in the cytosol. dTTP:alpha-D-glucose-1-phosphate thymidylyltransferase (EC 2.7.7.24), encoded by NZ_CP072018_1_1720.
- dTDPglucose => H2O + dTDP-4-oxo-6-deoxy-D-glucose in the cytosol. dTDPglucose 4,6-hydro-lyase (EC 4.2.1.46), encoded by NZ_CP072018_1_1719.
Subsystem: dTDP-3-acetamido-alpha-D-fucose biosynthesis

- Glucose-1-phosphate + TTP <=> PPi + dTDPglucose in the cytosol. dTTP:alpha-D-glucose-1-phosphate thymidylyltransferase (EC 2.7.7.24), encoded by NZ_CP072018_1_1720.
- dTDPglucose => H2O + dTDP-4-oxo-6-deoxy-D-glucose in the cytosol. dTDPglucose 4,6-hydro-lyase (EC 4.2.1.46), encoded by NZ_CP072018_1_1719.
Subsystem: dTDP-D-olivose, dTDP-D-oliose and dTDP-D-mycarose biosynthesis

- Glucose-1-phosphate + TTP <=> PPi + dTDPglucose in the cytosol. dTTP:alpha-D-glucose-1-phosphate thymidylyltransferase (EC 2.7.7.24), encoded by NZ_CP072018_1_1720.
- dTDPglucose => H2O + dTDP-4-oxo-6-deoxy-D-glucose in the cytosol. dTDPglucose 4,6-hydro-lyase (EC 4.2.1.46), encoded by NZ_CP072018_1_1719.
Subsystem: dTDP-L-olivose biosynthesis

- Glucose-1-phosphate + TTP <=> PPi + dTDPglucose in the cytosol. dTTP:alpha-D-glucose-1-phosphate thymidylyltransferase (EC 2.7.7.24), encoded by NZ_CP072018_1_1720.
- dTDPglucose => H2O + dTDP-4-oxo-6-deoxy-D-glucose in the cytosol. dTDPglucose 4,6-hydro-lyase (EC 4.2.1.46), encoded by NZ_CP072018_1_1719.
Subsystem: dTDP-L-mycarose biosynthesis

- Glucose-1-phosphate + TTP <=> PPi + dTDPglucose in the cytosol. dTTP:alpha-D-glucose-1-phosphate thymidylyltransferase (EC 2.7.7.24), encoded by NZ_CP072018_1_1720.
- dTDPglucose => H2O + dTDP-4-oxo-6-deoxy-D-glucose in the cytosol. dTDPglucose 4,6-hydro-lyase (EC 4.2.1.46), encoded by NZ_CP072018_1_1719.
Subsystem: dTDP-L-megosamine biosynthesis

- Glucose-1-phosphate + TTP <=> PPi + dTDPglucose in the cytosol. dTTP:alpha-D-glucose-1-phosphate thymidylyltransferase (EC 2.7.7.24), encoded by NZ_CP072018_1_1720.
- dTDPglucose => H2O + dTDP-4-oxo-6-deoxy-D-glucose in the cytosol. dTDPglucose 4,6-hydro-lyase (EC 4.2.1.46), encoded by NZ_CP072018_1_1719.
Subsystem: dTDP-4-O-demethyl-beta-L-noviose biosynthesis

- Glucose-1-phosphate + TTP <=> PPi + dTDPglucose in the cytosol. dTTP:alpha-D-glucose-1-phosphate thymidylyltransferase (EC 2.7.7.24), encoded by NZ_CP072018_1_1720.
- dTDPglucose => H2O + dTDP-4-oxo-6-deoxy-D-glucose in the cytosol. dTDPglucose 4,6-hydro-lyase (EC 4.2.1.46), encoded by NZ_CP072018_1_1719.
Subsystem: dTDP-D-beta-fucofuranose biosynthesis

- Glucose-1-phosphate + TTP <=> PPi + dTDPglucose in the cytosol. dTTP:alpha-D-glucose-1-phosphate thymidylyltransferase (EC 2.7.7.24), encoded by NZ_CP072018_1_1720.
- dTDPglucose => H2O + dTDP-4-oxo-6-deoxy-D-glucose in the cytosol. dTDPglucose 4,6-hydro-lyase (EC 4.2.1.46), encoded by NZ_CP072018_1_1719.
Subsystem: dTDP-3-acetamido-3,6-dideoxy-alpha-D-glucose biosynthesis

- Glucose-1-phosphate + TTP <=> PPi + dTDPglucose in the cytosol. dTTP:alpha-D-glucose-1-phosphate thymidylyltransferase (EC 2.7.7.24), encoded by NZ_CP072018_1_1720.
- dTDPglucose => H2O + dTDP-4-oxo-6-deoxy-D-glucose in the cytosol. dTDPglucose 4,6-hydro-lyase (EC 4.2.1.46), encoded by NZ_CP072018_1_1719.
Subsystem: dTDP-6-deoxy-alpha-D-allose biosynthesis

- Glucose-1-phosphate + TTP <=> PPi + dTDPglucose in the cytosol. dTTP:alpha-D-glucose-1-phosphate thymidylyltransferase (EC 2.7.7.24), encoded by NZ_CP072018_1_1720.
- dTDPglucose => H2O + dTDP-4-oxo-6-deoxy-D-glucose in the cytosol. dTDPglucose 4,6-hydro-lyase (EC 4.2.1.46), encoded by NZ_CP072018_1_1719.
Subsystem: dTDP-alpha-D-mycaminose biosynthesis

- Glucose-1-phosphate + TTP <=> PPi + dTDPglucose in the cytosol. dTTP:alpha-D-glucose-1-phosphate thymidylyltransferase (EC 2.7.7.24), encoded by NZ_CP072018_1_1720.
- dTDPglucose => H2O + dTDP-4-oxo-6-deoxy-D-glucose in the cytosol. dTDPglucose 4,6-hydro-lyase (EC 4.2.1.46), encoded by NZ_CP072018_1_1719.
Subsystem: dTDP-beta-L-4-epi-vancosamine biosynthesis

- Glucose-1-phosphate + TTP <=> PPi + dTDPglucose in the cytosol. dTTP:alpha-D-glucose-1-phosphate thymidylyltransferase (EC 2.7.7.24), encoded by NZ_CP072018_1_1720.
- dTDPglucose => H2O + dTDP-4-oxo-6-deoxy-D-glucose in the cytosol. dTDPglucose 4,6-hydro-lyase (EC 4.2.1.46), encoded by NZ_CP072018_1_1719.
Subsystem: dTDP-beta-L-digitoxose biosynthesis

- Glucose-1-phosphate + TTP <=> PPi + dTDPglucose in the cytosol. dTTP:alpha-D-glucose-1-phosphate thymidylyltransferase (EC 2.7.7.24), encoded by NZ_CP072018_1_1720.
- dTDPglucose => H2O + dTDP-4-oxo-6-deoxy-D-glucose in the cytosol. dTDPglucose 4,6-hydro-lyase (EC 4.2.1.46), encoded by NZ_CP072018_1_1719.
Subsystem: dTDP-D-ravidosamine and dTDP-4-acetyl-D-ravidosamine biosynthesis

- Glucose-1-phosphate + TTP <=> PPi + dTDPglucose in the cytosol. dTTP:alpha-D-glucose-1-phosphate thymidylyltransferase (EC 2.7.7.24), encoded by NZ_CP072018_1_1720.
- dTDPglucose => H2O + dTDP-4-oxo-6-deoxy-D-glucose in the cytosol. dTDPglucose 4,6-hydro-lyase (EC 4.2.1.46), encoded by NZ_CP072018_1_1719.
Subsystem: dTDP-L-daunosamine biosynthesis

- Glucose-1-phosphate + TTP <=> PPi + dTDPglucose in the cytosol. dTTP:alpha-D-glucose-1-phosphate thymidylyltransferase (EC 2.7.7.24), encoded by NZ_CP072018_1_1720.
- dTDPglucose => H2O + dTDP-4-oxo-6-deoxy-D-glucose in the cytosol. dTDPglucose 4,6-hydro-lyase (EC 4.2.1.46), encoded by NZ_CP072018_1_1719.
Subsystem: dTDP-sibirosamine biosynthesis

- D-Xylonate => H2O + 2-Dehydro-3-deoxy-D-xylonate in the cytosol. D-Xylonate hydro-lyase (EC 4.2.1.82), encoded by NZ_CP072018_1_1285.
Subsystem: D-xylose degradation V

- D-Xylonate => H2O + 2-Dehydro-3-deoxy-D-xylonate in the cytosol. D-Xylonate hydro-lyase (EC 4.2.1.82), encoded by NZ_CP072018_1_1285.
Subsystem: D-xylose degradation VI

- L-Arabinonate => H2O + 2-Dehydro-3-deoxy-L-pentonate in the cytosol. L-Arabinonate hydro-lyase (EC 4.2.1.25), encoded by NZ_CP072018_1_1285.
Subsystem: L-arabinose degradation III

- L-Arabinonate => H2O + 2-Dehydro-3-deoxy-L-pentonate in the cytosol. L-Arabinonate hydro-lyase (EC 4.2.1.25), encoded by NZ_CP072018_1_1285.
Subsystem: L-arabinose degradation V

- NADP + 1,2-Propanediol <=> H+ + NADPH + Lactaldehyde in the cytosol. Propane-1,2-diol:NAD+ 1-oxidoreductase (EC 1.1.1.21), encoded by NZ_CP072018_1_185 or NZ_CP072018_1_232 or NZ_CP072018_1_2345 or NZ_CP072018_1_886.
- NADP + (2S)-propane-1,2-diol <=> H+ + NADPH + L-Lactaldehyde in the cytosol. Propane-1,2-diol:NAD+ 1-oxidoreductase (EC 1.1.1.21), encoded by NZ_CP072018_1_185 or NZ_CP072018_1_232 or NZ_CP072018_1_2345 or NZ_CP072018_1_886.
Subsystem: 1,2-propanediol biosynthesis from lactate (engineered)

- H+ + NADPH + Hg2+ => NADP + Hg in the cytosol. Hg:NADP+ oxidoreductase (EC 1.16.1.1), encoded by NZ_CP072018_1_46.
Subsystem: phenylmercury acetate degradation

- D-Galactonate => H2O + 2-Dehydro-3-deoxy-D-galactonate in the cytosol. D-Galactonate hydro-lyase (EC 4.2.1.140, 4.2.1.6), encoded by NZ_CP072018_1_1285.
Subsystem: D-galactonate degradation

- ATP + Phosphopantetheine <=> PPi + Dephospho-CoA in the cytosol. ATP:pantetheine-4'-phosphate adenylyltransferase (EC 2.7.7.3), encoded by NZ_CP072018_1_2541.
Subsystem: coenzyme A biosynthesis I (prokaryotic)

- CO2 + ATP + 7-8-Diaminononanoate => Phosphate + 3 H+ + ADP + Dethiobiotin in the cytosol. 7,8-Diaminononanoate:carbon-dioxide cyclo-ligase (EC 6.3.3.3), encoded by NZ_CP072018_1_1474.
- 2 S-Adenosyl-L-methionine + Dethiobiotin + 2 Reducedferredoxin + S => 2 L-Methionine + BIOT + 2 Oxidizedferredoxin + 2 5'-Deoxyadenosine in the cytosol. Dethiobiotin:sulfur sulfurtransferase (EC 2.8.1.6), encoded by NZ_CP072018_1_1372.
Subsystem: biotin biosynthesis from 8-amino-7-oxononanoate II

- CO2 + ATP + 7-8-Diaminononanoate => Phosphate + 3 H+ + ADP + Dethiobiotin in the cytosol. 7,8-Diaminononanoate:carbon-dioxide cyclo-ligase (EC 6.3.3.3), encoded by NZ_CP072018_1_1474.
- 2 S-Adenosyl-L-methionine + Dethiobiotin + 2 Reducedferredoxin + S => 2 L-Methionine + BIOT + 2 Oxidizedferredoxin + 2 5'-Deoxyadenosine in the cytosol. Dethiobiotin:sulfur sulfurtransferase (EC 2.8.1.6), encoded by NZ_CP072018_1_1372.
Subsystem: biotin biosynthesis from 8-amino-7-oxononanoate III

- H+ + L-Alanine + Pimeloyl-CoA => CO2 + CoA + 8-Amino-7-oxononanoate in the cytosol. 6-Carboxyhexanoyl-CoA:L-alanine C-carboxyhexanoyltransferase (decarboxylating) (EC 2.3.1.47), encoded by NZ_CP072018_1_1877 or NZ_CP072018_1_399.
Subsystem: 8-amino-7-oxononanoate biosynthesis III

- H+ + L-Alanine + Pimeloyl-CoA => CO2 + CoA + 8-Amino-7-oxononanoate in the cytosol. 6-Carboxyhexanoyl-CoA:L-alanine C-carboxyhexanoyltransferase (decarboxylating) (EC 2.3.1.47), encoded by NZ_CP072018_1_1877 or NZ_CP072018_1_399.
Subsystem: 8-amino-7-oxononanoate biosynthesis II

- ATP + D-Tagatose 6-phosphate => H+ + ADP + D-Tagatose 1,6-biphosphate in the cytosol. ATP:D-tagatose-6-phosphate 1-phosphotransferase (EC 2.7.1.11), encoded by NZ_CP072018_1_1718 or NZ_CP072018_1_282.
Subsystem: galactitol degradation

- ATP + D-Tagatose 6-phosphate => H+ + ADP + D-Tagatose 1,6-biphosphate in the cytosol. ATP:D-tagatose-6-phosphate 1-phosphotransferase (EC 2.7.1.11), encoded by NZ_CP072018_1_1718 or NZ_CP072018_1_282.
Subsystem: lactose and galactose degradation I

- ATP + D-Tagatose 6-phosphate => H+ + ADP + D-Tagatose 1,6-biphosphate in the cytosol. ATP:D-tagatose-6-phosphate 1-phosphotransferase (EC 2.7.1.11), encoded by NZ_CP072018_1_1718 or NZ_CP072018_1_282.
Subsystem: N-acetyl-D-galactosamine degradation

- ATP + D-Tagatose 6-phosphate => H+ + ADP + D-Tagatose 1,6-biphosphate in the cytosol. ATP:D-tagatose-6-phosphate 1-phosphotransferase (EC 2.7.1.11), encoded by NZ_CP072018_1_1718 or NZ_CP072018_1_282.
Subsystem: D-galactosamine and N-acetyl-D-galactosamine degradation

- ATP + D-Tagatose 6-phosphate => H+ + ADP + D-Tagatose 1,6-biphosphate in the cytosol. ATP:D-tagatose-6-phosphate 1-phosphotransferase (EC 2.7.1.11), encoded by NZ_CP072018_1_1718 or NZ_CP072018_1_282.
Subsystem: fructose degradation

- H+ + NADPH + L-Glutamyl 5-phosphate => Phosphate + NADP + L-Glutamate5-semialdehyde in the cytosol. L-glutamate-5-semialdehyde:NADP+ 5-oxidoreductase (phosphorylating) (EC 1.2.1.41), encoded by NZ_CP072018_1_1331.
- NADPH + L-Glutamyl 1-phosphate => Phosphate + NADP + L-Glutamate1-semialdehyde in the cytosol. (S)-4-Amino-5-oxopentanoate:NADP+ 5-oxidoreductase (EC 1.2.1.41), encoded by NZ_CP072018_1_1331.
Subsystem: L-proline biosynthesis I